A KEGG organism pathway
Organism: Methanohalophilus halophilus (Prokaryotes > Archaea > Methanobacteriota > Methanohalophilus)
Projected from a reference pathway through KEGG orthologs, so not all of it need apply to this organism.

Reactions
Phenol => 4-Hydroxybenzoate. 4-Hydroxybenzoate <=> Phenol + CO2 (R01238, EC 4.1.1.61). Catalysed by flavin prenyltransferase: BHR79_05085.

This pathway is Degradation of aromatic compounds - Methanohalophilus halophilus.
KEGG pathway mhaz01220
Class: Pathway map
